Plant polysaccharide degradation in Streptococcus pneumoniae GA47033
Subsystem of AGORA2 Streptococcus pneumoniae GA47033, a genome-scale metabolic model of Streptococcus pneumoniae GA47033, version 2.01. It holds 8 reactions and 1 gene.

- H2O + Melibiose → D-Galactose + D-glucose in the cytosol. a-galactosidase (melibiose) (EC 3.2.1.22), encoded by SPAR87_RS09800. MetaNetX MNXR93706.
- H2O + Stachyose ⇌ D-Galactose + Raffinose in the cytosol. a-galactosidase (stachyose) (EC 3.2.1.22), encoded by SPAR87_RS09800. MetaNetX MNXR35877.
- H2O + Raffinose → D-Galactose + Sucrose in the cytosol. Raffinose galactohydrolase (EC 3.2.1.22), encoded by SPAR87_RS09800. MetaNetX MNXR32322.
- H2O + Sucrose → D-Fructose + D-glucose in the cytosol. sucrose hydrolyzing enzyme (EC 3.2.1.26), no gene assigned. MetaNetX MNXR93687.
- 29 H2O + Chicory inulin → 29 D-Fructose + D-glucose in the cytosol. Inulin degradation by beta-2->1-fructanase, no gene assigned.
- 2 H2O + Kestose (2 fru, 1 glc inulin-type fructo-oligosaccharide) → 2 D-Fructose + D-glucose in the extracellular space. Beta-2-1 fructan degradation, extracellular (EC 3.2.1.65), no gene assigned.
- 4 H2O + Kestopentaose (4 fru, 1 glc inulin-type fructo-oligosaccharide) → 4 D-Fructose + D-glucose in the extracellular space. Beta-2-1 fructan degradation, extracellular (EC 3.2.1.65), no gene assigned.
- 3 H2O + Kestotetraose (3 fru, 1 glc inulin-type fructo-oligosaccharide) → 3 D-Fructose + D-glucose in the extracellular space. Beta-2-1 fructan degradation, extracellular (EC 3.2.1.65), no gene assigned.